Tyrosine metabolism - Salmonella enterica subsp. enterica serovar Thompson
KEGG pathway sene00350
Organism: Salmonella enterica subsp. enterica serovar Thompson (Prokaryotes > Bacteria > Enterobacteria > Salmonella)
Projected from a reference pathway through KEGG orthologs, so not all of it need apply to this organism.
Class: Metabolism > Amino acid metabolism

[Homoprotocatechuate degradation, homoprotocatechuate => 2-oxohept-3-enedioate (module M00533, complete in this genome)]
Step 1: 3,4-Dihydroxyphenylacetate <=> 2-Hydroxy-5-carboxymethylmuconate semialdehyde. 3,4-Dihydroxyphenylacetate + Oxygen <=> 2-Hydroxy-5-carboxymethylmuconate semialdehyde (R03303, EC 1.13.11.15). Catalysed by 3,4-dihydroxyphenylacetate 2,3-dioxygenase: IA1_05430.
Step 2: 2-Hydroxy-5-carboxymethylmuconate semialdehyde <=> 5-Carboxymethyl-2-hydroxymuconate. 2-Hydroxy-5-carboxymethylmuconate semialdehyde + NAD+ + H2O <=> 5-Carboxymethyl-2-hydroxymuconate + NADH + H+ (R04418, EC 1.2.1.60). Catalysed by 5-carboxymethyl-2-hydroxymuconic-semialdehyde dehydrogenase: IA1_05425.
Step 3: 5-Carboxymethyl-2-hydroxymuconate <=> 5-Carboxy-2-oxohept-3-enedioate (R04379, EC 5.3.3.10). Catalysed by 5-carboxymethyl-2-hydroxymuconate isomerase: IA1_05435.
Step 4: 5-Carboxy-2-oxohept-3-enedioate => 2-Hydroxyhepta-2,4-dienedioate. 5-Carboxy-2-oxohept-3-enedioate <=> 2-Hydroxyhepta-2,4-dienedioate + CO2 (R04380, EC 4.1.1.68). Catalysed by 5-oxopent-3-ene-1,2,5-tricarboxylate decarboxylase / 2-hydroxyhepta-2,4-diene-1,7-dioate isomerase: IA1_05420.
Step 5: 2-Hydroxyhepta-2,4-dienedioate <=> 2-Oxohept-3-enedioate. 2-Oxohept-3-enedioate <=> 2-Hydroxyhepta-2,4-dienedioate (R04134, EC 5.3.3.-). Catalysed by 5-oxopent-3-ene-1,2,5-tricarboxylate decarboxylase / 2-hydroxyhepta-2,4-diene-1,7-dioate isomerase: IA1_05420.

[Further reactions]
  L-Tyrosine <=> 3-(4-Hydroxyphenyl)pyruvate. L-Tyrosine + 2-Oxoglutarate <=> 3-(4-Hydroxyphenyl)pyruvate + L-Glutamate (R00734, EC 2.6.1.1, 2.6.1.57, 2.6.1.9). Catalysed by aspartate aminotransferase: IA1_04860; histidinol-phosphate aminotransferase: IA1_10345; aromatic-amino-acid transaminase: IA1_20680.
  4-Maleylacetoacetate <=> 4-Fumarylacetoacetate (R03181, EC 5.2.1.2). Catalysed by maleylacetoacetate isomerase: IA1_10885.
  3,4-Dihydroxyphenylacetaldehyde => 3,4-Dihydroxyphenylacetate. 3,4-Dihydroxyphenylacetaldehyde + NAD+ + H2O <=> 3,4-Dihydroxyphenylacetate + NADH + H+ (R03300, EC 1.2.1.39). Catalysed by phenylacetaldehyde dehydrogenase: IA1_15105.
  4-Hydroxyphenylacetaldehyde <=> 4-Hydroxyphenylacetate. 4-Hydroxyphenylacetaldehyde + NAD+ + H2O <=> 4-Hydroxyphenylacetate + NADH + H+ (R02695, EC 1.2.1.39). Catalysed by phenylacetaldehyde dehydrogenase: IA1_15105.
  2,5-Dihydroxybenzoate => Maleylpyruvate. 2,5-Dihydroxybenzoate + Oxygen <=> Maleylpyruvate (R02656, EC 1.13.11.4). Catalysed by gentisate 1,2-dioxygenase: IA1_10895.
  3-Fumarylpyruvate => Pyruvate + Fumarate. 3-Fumarylpyruvate + H2O <=> Fumarate + Pyruvate (R01085, EC 3.7.1.20). Catalysed by fumarylpyruvate hydrolase: IA1_10890.
  4-Hydroxyphenylacetate => 3,4-Dihydroxyphenylacetate. 4-Hydroxyphenylacetate + Oxygen + NADH + H+ <=> 3,4-Dihydroxyphenylacetate + NAD+ + H2O (R02698, EC 1.14.14.9). Catalysed by 4-hydroxyphenylacetate 3-monooxygenase: IA1_05410; flavin reductase (NADH): hpaC (IA1_05405).
  2-Hydroxyhepta-2,4-dienedioate => 2,4-Dihydroxyhept-2-enedioate. 2-Hydroxyhepta-2,4-dienedioate + H2O <=> 2,4-Dihydroxyhept-2-enedioate (R06897, EC 4.2.1.-). Catalysed by 2-oxo-hept-3-ene-1,7-dioate hydratase: IA1_05440.
  2,4-Dihydroxyhept-2-enedioate => Succinate semialdehyde. Succinate semialdehyde + Pyruvate <=> 2,4-Dihydroxyhept-2-enedioate (R01647, EC 4.1.2.52). Catalysed by 4-hydroxy-2-oxoheptanedioate aldolase: IA1_05445.
  Succinate semialdehyde => Succinate. Succinate semialdehyde + NAD+ + H2O <=> Succinate + NADH + H+ (R00713, EC 1.2.1.16). Catalysed by succinate-semialdehyde dehydrogenase / glutarate-semialdehyde dehydrogenase: gabD (IA1_13325), IA1_22080.
  Succinate semialdehyde => Succinate. Succinate semialdehyde + NADP+ + H2O <=> Succinate + NADPH + H+ (R00714, EC 1.2.1.16, 1.2.1.79). Catalysed by succinate-semialdehyde dehydrogenase / glutarate-semialdehyde dehydrogenase: gabD, IA1_22080.
  2-Oxohept-3-enedioate => 2,4-Dihydroxyhept-2-enedioate. 2-Oxohept-3-enedioate + H2O <=> 2,4-Dihydroxyhept-2-enedioate (R04132, EC 4.2.1.-). Catalysed by 2-oxo-hept-3-ene-1,7-dioate hydratase: IA1_05440.
  3-Hydroxyphenylacetate => 3,4-Dihydroxyphenylacetate. 3-Hydroxyphenylacetate + Oxygen + NADH + H+ <=> 3,4-Dihydroxyphenylacetate + NAD+ + H2O (R03299, EC 1.14.14.9). Catalysed by 4-hydroxyphenylacetate 3-monooxygenase: IA1_05410; flavin reductase (NADH): hpaC.
  3,4-Dihydroxyphenylethyleneglycol <=> 3,4-Dihydroxymandelaldehyde. 3,4-Dihydroxyphenylethyleneglycol + NAD+ <=> 3,4-Dihydroxymandelaldehyde + NADH + H+ (R04880, EC 1.1.1.1). Catalysed by alcohol dehydrogenase: IA1_19670; S-(hydroxymethyl)glutathione dehydrogenase / alcohol dehydrogenase: IA1_08060; acetaldehyde dehydrogenase / alcohol dehydrogenase: IA1_08680; alcohol dehydrogenase, propanol-preferring: adhP (IA1_07755).

[Compounds on the reference map, across all species]
Pyruvate; Succinate; L-Tyrosine; Fumarate; Phenol; Acetoacetate; Succinate semialdehyde; 3,4-Dihydroxy-L-phenylalanine; Tyramine; Hydroquinone; Homogentisate; L-Noradrenaline; 2,5-Dihydroxybenzoate; 4-Hydroxyphenylacetate; L-Adrenaline; 4-Coumarate; Dopaquinone; 4-Maleylacetoacetate; 3,5-Diiodo-L-tyrosine; 4-Fumarylacetoacetate; 3,4-Dihydroxyphenylacetate; 3-(4-Hydroxyphenyl)pyruvate; Maleic acid; L-Dopachrome; Thyroxine; Rosmarinate; Maleylpyruvate; N-Methyltyramine; Triiodothyronine; 3-Fumarylpyruvate; 3-Iodo-L-tyrosine; 2-Oxohept-3-enedioate; 4-Chlorophenylacetate; Dopamine; 4-Hydroxyphenylacetaldehyde; (R)-3-(4-Hydroxyphenyl)lactate; 3,4-Dihydroxyphenylacetaldehyde; 3-(3,4-Dihydroxyphenyl)pyruvate; 5-Carboxy-2-oxohept-3-enedioate; 5,6-Dihydroxyindole-2-carboxylate; 5-Carboxymethyl-2-hydroxymuconate; 3-Amino-3-(4-hydroxyphenyl)propanoate; 2-Hydroxy-5-carboxymethylmuconate semialdehyde; 4-(L-Alanin-3-yl)-2-hydroxy-cis,cis-muconate 6-semialdehyde; 5-(L-Alanin-3-yl)-2-hydroxy-cis,cis-muconate 6-semialdehyde; 4-Hydroxyphenylacetyl-CoA; 2-Hydroxy-3-(4-hydroxyphenyl)propenoate; 3,4-Dihydroxyphenylethyleneglycol; 3,4-Dihydroxymandelaldehyde; 5,6-Dihydroxyindole; Indole-5,6-quinone; 3,4-Dihydroxymandelate; 3-Methoxy-4-hydroxyphenylacetaldehyde; Homovanillate; 3-Methoxy-4-hydroxyphenylglycolaldehyde; 3-Methoxy-4-hydroxymandelate; Gentisate aldehyde; 3-Methoxytyramine; L-Metanephrine; L-Normetanephrine; 3-Hydroxyphenylacetate; 3-Methoxy-4-hydroxyphenylethyleneglycol; 4-Hydroxyphenylacetylglutamic acid; p-Hydroxyphenylacetylglycine; 2-Hydroxyhepta-2,4-dienedioate; 2-Carboxy-2,3-dihydro-5,6-dihydroxyindole; 4-Hydroxyphenylethanol; Salidroside; Stizolobate; Stizolobinate; Hordenine; 2,4-Dihydroxyhept-2-enedioate; 3,4-Dihydroxyphenylpropanoate; Cysteinyldopa; Phaeomelanin; Eumelanin; 5,6-Indolequinone-2-carboxylic acid; (R)-3-(3,4-Dihydroxyphenyl)lactate; Atromentin

[Modules complete in this genome]
  Homoprotocatechuate degradation, homoprotocatechuate => 2-oxohept-3-enedioate (M00533)

[Related pathways]
  Citrate cycle (TCA cycle); Phenylalanine metabolism; Phenylalanine, tyrosine and tryptophan biosynthesis; Pyruvate metabolism; Butanoate metabolism
